De Novo Triacylglycerol Biosynthesis TG(22:5(4Z,7Z,10Z,13Z,16Z)/20:4(5Z,8Z,11Z,14Z)/20:4(8Z,11Z,14Z,17Z)) (SMP0025558, PW026433)

Organism: Homo sapiens
Category: Metabolic

Description
A triglyceride (TG, triacylglycerol, TAG, or triacylglyceride) is an ester derived from glycerol and three fatty acids. Triglycerides are the main constituents of body fat in humans and other animals, as well as vegetable fat. They are also present in the blood to enable the bidirectional transference of adipose fat and blood glucose from the liver, and are a major component of human skin oils. (Wikipedia) De novo biosynthesis of triglycerides is also known as the phosphatidic acid pathway, and it is mainly associated with the liver and adipose tissue. All membrane-localized enzymes are coloured dark green in the image. First, dihydroxyacetone phosphate (or glycerone phosphate) from glycolysis is used by the cytosolic enzyme glycerol-3-phosphate dehydrogenase [NAD(+)] to synthesize sn-glycerol 3-phosphate. Second, the mitochondrial outer membrane enzyme glycerol-3-phosphate acyltransferase esterifies an acyl-group to the sn-1 position of sn-glycerol 3-phosphate to form 1-acyl-sn-glycerol 3-phosphate (lysophosphatidic acid or LPA). The next three steps are localized to the endoplasmic reticulum membrane. The enzyme 1-acyl-sn-glycerol-3-phosphate acyltransferase converts LPA into phosphatidic acid (1,2-diacyl-sn-glycerol 3-phosphate) by esterifying an acyl-group to the sn-2 position of the glycerol backbone. Next, magnesium-dependent phosphatidate phosphatase catalyzes the conversion of phosphatidic acid into diacylglycerol. Last, the enzyme diacylglycerol O-acyltransferase synthesizes triacylglycerol from diacylglycerol and a fatty acyl-CoA.

Reactions and transport
1. NADH + Dihydroxyacetone phosphate + Hydrogen Ion => NAD + Glycerol 3-phosphate; catalyst: Glycerol-3-phosphate dehydrogenase [NAD(+)], cytoplasmic (GPD1)
2. Osbondoyl-CoA + Glycerol 3-phosphate => Coenzyme A + LPA(22:5(4Z,7Z,10Z,13Z,16Z)/0:0); catalyst: Glycerol-3-phosphate acyltransferase 1, mitochondrial (GPAM)
3. Arachidonyl-CoA + LPA(22:5(4Z,7Z,10Z,13Z,16Z)/0:0) => Coenzyme A + PA(22:5(4Z,7Z,10Z,13Z,16Z)/20:4(5Z,8Z,11Z,14Z)); catalyst: 1-acyl-sn-glycerol-3-phosphate acyltransferase alpha (AGPAT1)
4. Water + PA(22:5(4Z,7Z,10Z,13Z,16Z)/20:4(5Z,8Z,11Z,14Z)) => DG(22:5(4Z,7Z,10Z,13Z,16Z)/20:4(5Z,8Z,11Z,14Z)/0:0) + Phosphate; catalyst: Phosphatidate phosphatase LPIN1 (LPIN1)
5. DG(22:5(4Z,7Z,10Z,13Z,16Z)/20:4(5Z,8Z,11Z,14Z)/0:0) + Eicosatetraenoyl-CoA => Coenzyme A + TG(22:5(4Z,7Z,10Z,13Z,16Z)/20:4(5Z,8Z,11Z,14Z)/20:4(8Z,11Z,14Z,17Z)); catalyst: Diacylglycerol O-acyltransferase 1 (DGAT1)

Linked pathways
Glycolysis via Dihydroxyacetone phosphate

Proteins
Glycerol-3-phosphate acyltransferase 1, mitochondrial (GPAM, Q9HCL2); Glycerol-3-phosphate dehydrogenase [NAD(+)], cytoplasmic (GPD1, P21695); 1-acyl-sn-glycerol-3-phosphate acyltransferase alpha (AGPAT1, Q99943); Diacylglycerol O-acyltransferase 1 (DGAT1, O75907); Phosphatidate phosphatase LPIN1 (LPIN1, Q14693)

Metabolites
Arachidonyl-CoA; Coenzyme A; DG(22:5(4Z,7Z,10Z,13Z,16Z)/20:4(5Z,8Z,11Z,14Z)/0:0); Dihydroxyacetone phosphate; Eicosatetraenoyl-CoA; Glycerol 3-phosphate; Hydrogen Ion; LPA(22:5(4Z,7Z,10Z,13Z,16Z)/0:0); NAD; NADH; Osbondoyl-CoA; PA(22:5(4Z,7Z,10Z,13Z,16Z)/20:4(5Z,8Z,11Z,14Z)); Phosphate; TG(22:5(4Z,7Z,10Z,13Z,16Z)/20:4(5Z,8Z,11Z,14Z)/20:4(8Z,11Z,14Z,17Z)); Water

References
PMID 18238778, PMID 21873652, PMID 16214399, PMID 8944226, PMID 24549054, PMID 7772607, PMID 14702039, PMID 17974005